Pathway: Pentose and glucuronate interconversions - Amycolatopsis sp. EV170708-02-1
KEGG pathway amye00040
Organism: Amycolatopsis sp. EV170708-02-1 (Prokaryotes > Bacteria > Actinomycetota > Amycolatopsis)
Derived from the reference map by orthology, which does not show that the pathway is active here.
Class: Metabolism > Carbohydrate metabolism

Reactions
UDP-glucose <=> UDP-glucuronate. UDP-glucose + H2O + 2 NAD+ <=> UDP-glucuronate + 2 NADH + 2 H+ (R00286, EC 1.1.1.22). Catalysed by UDPglucose 6-dehydrogenase: MJQ72_16325, MJQ72_25535, MJQ72_41310.
D-Xylulose <=> D-Xylulose 5-phosphate. ATP + D-Xylulose <=> ADP + D-Xylulose 5-phosphate (R01639, EC 2.7.1.17). Catalysed by xylulokinase: MJQ72_24125, xylB (MJQ72_37865).
D-Glucose 1-phosphate => UDP-glucose. UTP + D-Glucose 1-phosphate <=> Diphosphate + UDP-glucose (R00289, EC 2.7.7.9). Catalysed by UTP--glucose-1-phosphate uridylyltransferase: MJQ72_14330.
D-Xylose <=> D-Xylulose (R01432, EC 5.3.1.5). Catalysed by xylose isomerase: xylA (MJQ72_07295).
Xylitol => D-Xylose. Xylitol + Oxygen <=> D-Xylose + Hydrogen peroxide (R07152, EC 1.1.3.41). Catalysed by alditol oxidase: MJQ72_10690.
Pectate => 4-(4-Deoxy-alpha-D-gluc-4-enuronosyl)-D-galacturonate. Pectate <=> 4-(4-Deoxy-alpha-D-gluc-4-enuronosyl)-D-galacturonate + Pectate (R02361, EC 4.2.2.2). Catalysed by pectate lyase: MJQ72_30435.
D-Ribulose 5-phosphate <=> D-Xylulose 5-phosphate (R01529, EC 5.1.3.1). Catalysed by ribulose-phosphate 3-epimerase: rpe (MJQ72_02960).
D-Ribulose <=> D-Ribulose 5-phosphate. ATP + D-Ribulose <=> ADP + D-Ribulose 5-phosphate (R01526, EC 2.7.1.47). Catalysed by D-ribulokinase: MJQ72_12175.
D-Ribulose 1-phosphate <=> Glycerone phosphate + Glycolaldehyde (R12696, EC 4.1.2.17). Catalysed by L-fuculose-phosphate aldolase: MJQ72_12220.
L-Arabinose <=> L-Ribulose (R01761, EC 5.3.1.4). Catalysed by L-arabinose isomerase: araA (MJQ72_06545).
L-Ribulose 5-phosphate <=> D-Xylulose 5-phosphate (R05850, EC 5.1.3.4). Catalysed by L-ribulose-5-phosphate 4-epimerase: MJQ72_06540.
